Pathway: Metabolic pathways - Pseudomonas imrae (part 1 of 5)
KEGG pathway pim01100
Organism: Pseudomonas imrae (Prokaryotes > Bacteria > other Gammaproteobacteria > Pseudomonas)
The steps and any description are KEGG's general ones. This genome's genes are matched to them by orthology.
Only part of this genome's gene assignments is listed here.
Class: Pathway map

## Fatty acid biosynthesis, elongation (module M00083, complete in this genome)
(1) Acetyl-[acyl-carrier protein] + Malonyl-[acyl-carrier protein] <=> Acetoacetyl-[acp]. Reaction R04355.
(2) Acetoacetyl-[acp] <=> (3R)-3-Hydroxybutanoyl-[acyl-carrier protein]. Reaction R04533.
(3) (3R)-3-Hydroxybutanoyl-[acyl-carrier protein] <=> But-2-enoyl-[acyl-carrier protein]. (3R)-3-Hydroxybutanoyl-[acyl-carrier protein] <=> But-2-enoyl-[acyl-carrier protein] + H2O (R04428, EC 4.2.1.59). Catalysed by 3-hydroxyacyl-[acyl-carrier protein] dehydratase / trans-2-decenoyl-[acyl-carrier protein] isomerase: fabA (OQ460_17440).
(4) But-2-enoyl-[acyl-carrier protein] <=> Butyryl-[acp]. Butyryl-[acp] + NAD+ <=> But-2-enoyl-[acyl-carrier protein] + NADH + H+ (R04429, EC 1.3.1.9). Catalysed by enoyl-[acyl-carrier protein] reductase / trans-2-enoyl-CoA reductase (NAD+): fabV (OQ460_16900).
(5) Butyryl-[acp] + Malonyl-[acyl-carrier protein] <=> 3-Oxohexanoyl-[acp]. Reaction R04952.
(6) 3-Oxohexanoyl-[acp] <=> (3R)-3-Hydroxyhexanoyl-[acyl-carrier protein]. Reaction R04953.
(7) (3R)-3-Hydroxyhexanoyl-[acyl-carrier protein] <=> trans-Hex-2-enoyl-[acp]. (3R)-3-Hydroxyhexanoyl-[acyl-carrier protein] <=> trans-Hex-2-enoyl-[acp] + H2O (R04954, EC 4.2.1.59). Catalysed by 3-hydroxyacyl-[acyl-carrier protein] dehydratase / trans-2-decenoyl-[acyl-carrier protein] isomerase: fabA.
(8) trans-Hex-2-enoyl-[acp] <=> Hexanoyl-[acp]. Hexanoyl-[acp] + NAD+ <=> trans-Hex-2-enoyl-[acp] + NADH + H+ (R04955, EC 1.3.1.9). Catalysed by enoyl-[acyl-carrier protein] reductase / trans-2-enoyl-CoA reductase (NAD+): fabV.
(9) Hexanoyl-[acp] + Malonyl-[acyl-carrier protein] <=> 3-Oxooctanoyl-[acp]. Reaction R04957.
(10) 3-Oxooctanoyl-[acp] <=> (3R)-3-Hydroxyoctanoyl-[acyl-carrier protein]. Reaction R04536.
(11) (3R)-3-Hydroxyoctanoyl-[acyl-carrier protein] <=> trans-Oct-2-enoyl-[acp]. (3R)-3-Hydroxyoctanoyl-[acyl-carrier protein] <=> trans-Oct-2-enoyl-[acp] + H2O (R04537, EC 4.2.1.59). Catalysed by 3-hydroxyacyl-[acyl-carrier protein] dehydratase / trans-2-decenoyl-[acyl-carrier protein] isomerase: fabA.
(12) trans-Oct-2-enoyl-[acp] <=> Octanoyl-[acp]. Octanoyl-[acp] + NAD+ <=> trans-Oct-2-enoyl-[acp] + NADH + H+ (R04958, EC 1.3.1.9). Catalysed by enoyl-[acyl-carrier protein] reductase / trans-2-enoyl-CoA reductase (NAD+): fabV.
(13) Octanoyl-[acp] + Malonyl-[acyl-carrier protein] <=> 3-Oxodecanoyl-[acp]. Reaction R04960.
(14) 3-Oxodecanoyl-[acp] <=> (3R)-3-Hydroxydecanoyl-[acyl-carrier protein]. Reaction R04534.
(15) (3R)-3-Hydroxydecanoyl-[acyl-carrier protein] <=> trans-Dec-2-enoyl-[acp]. (3R)-3-Hydroxydecanoyl-[acyl-carrier protein] <=> trans-Dec-2-enoyl-[acp] + H2O (R04535, EC 4.2.1.59). Catalysed by 3-hydroxyacyl-[acyl-carrier protein] dehydratase / trans-2-decenoyl-[acyl-carrier protein] isomerase: fabA.
(16) trans-Dec-2-enoyl-[acp] <=> Decanoyl-[acp]. Decanoyl-[acp] + NAD+ <=> trans-Dec-2-enoyl-[acp] + NADH + H+ (R04961, EC 1.3.1.9). Catalysed by enoyl-[acyl-carrier protein] reductase / trans-2-enoyl-CoA reductase (NAD+): fabV.
(17) Decanoyl-[acp] + Malonyl-[acyl-carrier protein] <=> 3-Oxododecanoyl-[acp]. Reaction R04963.
(18) 3-Oxododecanoyl-[acp] <=> (3R)-3-Hydroxydodecanoyl-[acyl-carrier protein]. Reaction R04964.
(19) (3R)-3-Hydroxydodecanoyl-[acyl-carrier protein] <=> trans-Dodec-2-enoyl-[acp]. (3R)-3-Hydroxydodecanoyl-[acyl-carrier protein] <=> trans-Dodec-2-enoyl-[acp] + H2O (R04965, EC 4.2.1.59). Catalysed by 3-hydroxyacyl-[acyl-carrier protein] dehydratase / trans-2-decenoyl-[acyl-carrier protein] isomerase: fabA.
(20) trans-Dodec-2-enoyl-[acp] <=> Dodecanoyl-[acyl-carrier protein]. Dodecanoyl-[acyl-carrier protein] + NAD+ <=> trans-Dodec-2-enoyl-[acp] + NADH + H+ (R04724, EC 1.3.1.9). Catalysed by enoyl-[acyl-carrier protein] reductase / trans-2-enoyl-CoA reductase (NAD+): fabV.
(21) Dodecanoyl-[acyl-carrier protein] + Malonyl-[acyl-carrier protein] <=> 3-Oxotetradecanoyl-[acp]. Reaction R04726.
(22) 3-Oxotetradecanoyl-[acp] <=> (3R)-3-Hydroxytetradecanoyl-[acyl-carrier protein]. Reaction R04566.
(23) (3R)-3-Hydroxytetradecanoyl-[acyl-carrier protein] <=> trans-Tetradec-2-enoyl-[acp]. (3R)-3-Hydroxytetradecanoyl-[acyl-carrier protein] <=> trans-Tetradec-2-enoyl-[acp] + H2O (R04568, EC 4.2.1.59). Catalysed by 3-hydroxyacyl-[acyl-carrier protein] dehydratase / trans-2-decenoyl-[acyl-carrier protein] isomerase: fabA.
(24) trans-Tetradec-2-enoyl-[acp] <=> Tetradecanoyl-[acp]. Tetradecanoyl-[acp] + NAD+ <=> trans-Tetradec-2-enoyl-[acp] + NADH + H+ (R04966, EC 1.3.1.9). Catalysed by enoyl-[acyl-carrier protein] reductase / trans-2-enoyl-CoA reductase (NAD+): fabV.
(25) Tetradecanoyl-[acp] + Malonyl-[acyl-carrier protein] <=> 3-Oxohexadecanoyl-[acp]. Reaction R04968.
(26) 3-Oxohexadecanoyl-[acp] <=> (3R)-3-Hydroxypalmitoyl-[acyl-carrier protein]. Reaction R04543.
(27) (3R)-3-Hydroxypalmitoyl-[acyl-carrier protein] <=> trans-Hexadec-2-enoyl-[acp]. (3R)-3-Hydroxypalmitoyl-[acyl-carrier protein] <=> trans-Hexadec-2-enoyl-[acp] + H2O (R04544, EC 4.2.1.59). Catalysed by 3-hydroxyacyl-[acyl-carrier protein] dehydratase / trans-2-decenoyl-[acyl-carrier protein] isomerase: fabA.
(28) trans-Hexadec-2-enoyl-[acp] <=> Hexadecanoyl-[acp]. Hexadecanoyl-[acp] + NAD+ <=> trans-Hexadec-2-enoyl-[acp] + NADH + H+ (R04969, EC 1.3.1.9). Catalysed by enoyl-[acyl-carrier protein] reductase / trans-2-enoyl-CoA reductase (NAD+): fabV.

## Valine/isoleucine biosynthesis, pyruvate => valine / 2-oxobutanoate => isoleucine (module M00019, complete in this genome)
(1) Pyruvate <=> (S)-2-Acetolactate. (S)-2-Acetolactate + CO2 <=> 2 Pyruvate (R00226, EC 2.2.1.6). Catalysed by acetolactate synthase I/III small subunit: ilvN (OQ460_04930).
(2) (S)-2-Acetolactate <=> 3-Hydroxy-3-methyl-2-oxobutanoic acid (R05071, EC 1.1.1.86). Catalysed by ketol-acid reductoisomerase: ilvC (OQ460_04935).
(3) 3-Hydroxy-3-methyl-2-oxobutanoic acid => (R)-2,3-Dihydroxy-3-methylbutanoate. (R)-2,3-Dihydroxy-3-methylbutanoate + NADP+ <=> 3-Hydroxy-3-methyl-2-oxobutanoic acid + NADPH + H+ (R04440, EC 1.1.1.86). Catalysed by ketol-acid reductoisomerase: ilvC.
  Alternative to steps 2-3: (S)-2-Acetolactate => (R)-2,3-Dihydroxy-3-methylbutanoate. (R)-2,3-Dihydroxy-3-methylbutanoate + NADP+ <=> (S)-2-Acetolactate + NADPH + H+ (R04439, EC 1.1.1.86). Catalysed by ketol-acid reductoisomerase: ilvC.
(4) (R)-2,3-Dihydroxy-3-methylbutanoate <=> 3-Methyl-2-oxobutanoic acid. (R)-2,3-Dihydroxy-3-methylbutanoate <=> 3-Methyl-2-oxobutanoic acid + H2O (R04441, EC 4.2.1.9). Catalysed by dihydroxy-acid dehydratase: ilvD (OQ460_24140).
(5) 3-Methyl-2-oxobutanoic acid <=> L-Valine. L-Valine + 2-Oxoglutarate <=> 3-Methyl-2-oxobutanoic acid + L-Glutamate (R01214, EC 2.6.1.42). Catalysed by branched-chain amino acid aminotransferase: OQ460_21455.
(6) New starting compound: 2-Oxobutanoate <=> (S)-2-Aceto-2-hydroxybutanoate. Pyruvate + 2-Oxobutanoate <=> (S)-2-Aceto-2-hydroxybutanoate + CO2 (R08648, EC 2.2.1.6). Catalysed by acetolactate synthase I/III small subunit: ilvN.
(7) (S)-2-Aceto-2-hydroxybutanoate <=> (R)-3-Hydroxy-3-methyl-2-oxopentanoate (R05069, EC 1.1.1.86). Catalysed by ketol-acid reductoisomerase: ilvC.
(8) (R)-3-Hydroxy-3-methyl-2-oxopentanoate => (R)-2,3-Dihydroxy-3-methylpentanoate. (R)-2,3-Dihydroxy-3-methylpentanoate + NADP+ <=> (R)-3-Hydroxy-3-methyl-2-oxopentanoate + NADPH + H+ (R05068, EC 1.1.1.86). Catalysed by ketol-acid reductoisomerase: ilvC.
(9) (R)-2,3-Dihydroxy-3-methylpentanoate <=> (S)-3-Methyl-2-oxopentanoic acid. (R)-2,3-Dihydroxy-3-methylpentanoate <=> (S)-3-Methyl-2-oxopentanoic acid + H2O (R05070, EC 4.2.1.9). Catalysed by dihydroxy-acid dehydratase: ilvD.
(10) (S)-3-Methyl-2-oxopentanoic acid <=> L-Isoleucine. L-Isoleucine + 2-Oxoglutarate <=> (S)-3-Methyl-2-oxopentanoic acid + L-Glutamate (R02199, EC 2.6.1.42). Catalysed by branched-chain amino acid aminotransferase: OQ460_21455.

## Heme biosynthesis, plants and bacteria, glutamate => heme (module M00121, complete in this genome)
(1) L-Glutamate <=> L-Glutamyl-tRNA(Glu). tRNA(Glu) + L-Glutamate + ATP <=> L-Glutamyl-tRNA(Glu) + Diphosphate + AMP (R05578, EC 6.1.1.17). Catalysed by glutamyl-tRNA synthetase: gltX (OQ460_16615).
(2) L-Glutamyl-tRNA(Glu) <=> (S)-4-Amino-5-oxopentanoate. L-Glutamyl-tRNA(Glu) + NADPH + H+ <=> (S)-4-Amino-5-oxopentanoate + tRNA(Glu) + NADP+ (R04109, EC 1.2.1.70). Catalysed by glutamyl-tRNA reductase: hemA (OQ460_05345).
(3) (S)-4-Amino-5-oxopentanoate <=> 5-Aminolevulinate. Reaction R02272.
(4) 5-Aminolevulinate <=> Porphobilinogen. 2 5-Aminolevulinate <=> Porphobilinogen + 2 H2O (R00036, EC 4.2.1.24). Catalysed by porphobilinogen synthase: hemB (OQ460_15705), hemB (OQ460_24640).
(5) Porphobilinogen <=> Hydroxymethylbilane. 4 Porphobilinogen + H2O <=> Hydroxymethylbilane + 4 Ammonia (R00084, EC 2.5.1.61). Catalysed by hydroxymethylbilane synthase: hemC (OQ460_24720).
(6) Hydroxymethylbilane <=> Uroporphyrinogen III. Reaction R03165.
(7) Uroporphyrinogen III <=> Coproporphyrinogen III. Uroporphyrinogen III <=> Coproporphyrinogen III + 4 CO2 (R03197, EC 4.1.1.37). Catalysed by uroporphyrinogen decarboxylase: hemE (OQ460_02935).
(8) Coproporphyrinogen III <=> Protoporphyrinogen IX. Coproporphyrinogen III + Oxygen <=> Protoporphyrinogen IX + 2 CO2 + 2 H2O (R03220, EC 1.3.3.3). Catalysed by coproporphyrinogen III oxidase: hemF (OQ460_00960). Alternatively: Coproporphyrinogen III + 2 S-Adenosyl-L-methionine <=> Protoporphyrinogen IX + 2 CO2 + 2 L-Methionine + 2 5'-Deoxyadenosine (R06895, EC 1.3.98.3). Catalysed by oxygen-independent coproporphyrinogen III oxidase: hemN (OQ460_08450).
(9) Protoporphyrinogen IX <=> Protoporphyrin. Protoporphyrinogen IX + 3 Acceptor <=> Protoporphyrin + 3 Reduced acceptor (R12605, EC 1.3.99.-). Catalysed by protoporphyrinogen IX oxidase: hemJ (OQ460_22865).
(10) Protoporphyrin <=> Heme. Protoporphyrin + Fe2+ <=> Heme + 2 H+ (R00310, EC 4.98.1.1). Catalysed by protoporphyrin/coproporphyrin ferrochelatase: hemH (OQ460_05410).

## De novo purine biosynthesis, PRPP + glutamine => IMP (module M00048, complete in this genome)
(1) 5-Phospho-alpha-D-ribose 1-diphosphate + L-Glutamine <=> 5-Phosphoribosylamine. 5-Phosphoribosylamine + Diphosphate + L-Glutamate <=> L-Glutamine + 5-Phospho-alpha-D-ribose 1-diphosphate + H2O (R01072, EC 2.4.2.14). Catalysed by amidophosphoribosyltransferase: purF (OQ460_16480).
(2) 5-Phosphoribosylamine <=> 5'-Phosphoribosylglycinamide. Reaction R04144.
(3) 5'-Phosphoribosylglycinamide <=> 5'-Phosphoribosyl-N-formylglycinamide. 10-Formyltetrahydrofolate + 5'-Phosphoribosylglycinamide <=> Tetrahydrofolate + 5'-Phosphoribosyl-N-formylglycinamide (R04325, EC 2.1.2.2). Catalysed by phosphoribosylglycinamide formyltransferase 1: purN (OQ460_18165).
(4) 5'-Phosphoribosyl-N-formylglycinamide <=> 2-(Formamido)-N1-(5'-phosphoribosyl)acetamidine. ATP + 5'-Phosphoribosyl-N-formylglycinamide + L-Glutamine + H2O <=> ADP + Orthophosphate + 2-(Formamido)-N1-(5'-phosphoribosyl)acetamidine + L-Glutamate (R04463, EC 6.3.5.3). Catalysed by phosphoribosylformylglycinamidine synthase: purL (OQ460_19895).
(5) 2-(Formamido)-N1-(5'-phosphoribosyl)acetamidine <=> Aminoimidazole ribotide. ATP + 2-(Formamido)-N1-(5'-phosphoribosyl)acetamidine <=> ADP + Orthophosphate + Aminoimidazole ribotide (R04208, EC 6.3.3.1). Catalysed by phosphoribosylformylglycinamidine cyclo-ligase: purM (OQ460_18160).
(6) Aminoimidazole ribotide <=> 5-Carboxyamino-1-(5-phospho-D-ribosyl)imidazole. Reaction R07404.
(7) 5-Carboxyamino-1-(5-phospho-D-ribosyl)imidazole <=> 1-(5-Phospho-D-ribosyl)-5-amino-4-imidazolecarboxylate. Reaction R07405.
(8) 1-(5-Phospho-D-ribosyl)-5-amino-4-imidazolecarboxylate <=> 1-(5'-Phosphoribosyl)-5-amino-4-(N-succinocarboxamide)-imidazole. ATP + 1-(5-Phospho-D-ribosyl)-5-amino-4-imidazolecarboxylate + L-Aspartate <=> ADP + Orthophosphate + 1-(5'-Phosphoribosyl)-5-amino-4-(N-succinocarboxamide)-imidazole (R04591, EC 6.3.2.6). Catalysed by phosphoribosylaminoimidazole-succinocarboxamide synthase: purC (OQ460_18605).
(9) 1-(5'-Phosphoribosyl)-5-amino-4-(N-succinocarboxamide)-imidazole <=> 1-(5'-Phosphoribosyl)-5-amino-4-imidazolecarboxamide. 1-(5'-Phosphoribosyl)-5-amino-4-(N-succinocarboxamide)-imidazole <=> Fumarate + 1-(5'-Phosphoribosyl)-5-amino-4-imidazolecarboxamide (R04559, EC 4.3.2.2). Catalysed by adenylosuccinate lyase: purB (OQ460_14875).
(10) 1-(5'-Phosphoribosyl)-5-amino-4-imidazolecarboxamide <=> 1-(5'-Phosphoribosyl)-5-formamido-4-imidazolecarboxamide. 10-Formyltetrahydrofolate + 1-(5'-Phosphoribosyl)-5-amino-4-imidazolecarboxamide <=> Tetrahydrofolate + 1-(5'-Phosphoribosyl)-5-formamido-4-imidazolecarboxamide (R04560, EC 2.1.2.3). Catalysed by phosphoribosylaminoimidazolecarboxamide formyltransferase / IMP cyclohydrolase: purH (OQ460_03840).
(11) 1-(5'-Phosphoribosyl)-5-formamido-4-imidazolecarboxamide <=> IMP. IMP + H2O <=> 1-(5'-Phosphoribosyl)-5-formamido-4-imidazolecarboxamide (R01127, EC 3.5.4.10). Catalysed by phosphoribosylaminoimidazolecarboxamide formyltransferase / IMP cyclohydrolase: purH.

## Cobalamin biosynthesis, cobyrinate a,c-diamide => cobalamin (module M00122, complete in this genome)
(1) Cob(II)yrinate a,c diamide <=> Adenosyl cobyrinate a,c diamide. 2 ATP + 2 Cob(II)yrinate a,c diamide + [Reduced NADPH---hemoprotein reductase] <=> 2 Triphosphate + 2 Adenosyl cobyrinate a,c diamide + [Oxidized NADPH---hemoprotein reductase] (R12184, EC 2.5.1.17). Catalysed by cob(I)alamin adenosyltransferase: cobO (OQ460_18125).
(2) Adenosyl cobyrinate a,c diamide <=> Adenosyl cobyrinate hexaamide. Reaction R05225.
(3) Adenosyl cobyrinate hexaamide <=> Adenosyl cobinamide. ATP + Adenosyl cobyrinate hexaamide + (R)-1-Aminopropan-2-ol <=> ADP + Orthophosphate + Adenosyl cobinamide (R07302, EC 6.3.1.10). Catalysed by cobalamin biosynthesis protein CobC: cobD (OQ460_18105).
(4) Adenosyl cobinamide <=> Adenosyl cobinamide phosphate. Adenosyl cobinamide + ATP <=> Adenosyl cobinamide phosphate + ADP (R05221, EC 2.7.1.156). Catalysed by adenosylcobinamide kinase / adenosylcobinamide-phosphate guanylyltransferase: cobU (OQ460_18095). Alternatively: Adenosyl cobinamide + GTP <=> Adenosyl cobinamide phosphate + GDP (R06558, EC 2.7.1.156). Catalysed by adenosylcobinamide kinase / adenosylcobinamide-phosphate guanylyltransferase: cobU.
  Alternative to steps 3-4: Adenosyl cobyrinate hexaamide <=> Adenosyl cobinamide phosphate. Adenosyl cobyrinate hexaamide + D-1-Aminopropan-2-ol O-phosphate + ATP <=> Adenosyl cobinamide phosphate + ADP + Orthophosphate (R06529, EC 6.3.1.10). Catalysed by cobalamin biosynthesis protein CobC: cobD.
(5) Adenosyl cobinamide phosphate <=> Adenosine-GDP-cobinamide. Adenosyl cobinamide phosphate + GTP <=> Adenosine-GDP-cobinamide + Diphosphate (R05222, EC 2.7.7.62). Catalysed by adenosylcobinamide kinase / adenosylcobinamide-phosphate guanylyltransferase: cobU.
(6) New starting compound: Dimethylbenzimidazole <=> N1-(5-Phospho-alpha-D-ribosyl)-5,6-dimethylbenzimidazole. Nicotinate D-ribonucleotide + Dimethylbenzimidazole <=> Nicotinate + N1-(5-Phospho-alpha-D-ribosyl)-5,6-dimethylbenzimidazole + H+ (R04148, EC 2.4.2.21). Catalysed by nicotinate-nucleotide--dimethylbenzimidazole phosphoribosyltransferase: cobT (OQ460_18090).
(7) N1-(5-Phospho-alpha-D-ribosyl)-5,6-dimethylbenzimidazole <=> alpha-Ribazole. N1-(5-Phospho-alpha-D-ribosyl)-5,6-dimethylbenzimidazole + H2O <=> alpha-Ribazole + Orthophosphate (R04594, EC 3.1.3.73). Catalysed by alpha-ribazole phosphatase: cobC (OQ460_18085).
(8) Adenosine-GDP-cobinamide + alpha-Ribazole <=> Cobamide coenzyme. Reaction R05223.

## PreQ1 biosynthesis, GTP => 7-Aminomethyl-7-deazaguanine (module M00988, complete in this genome)
(1) GTP <=> Formamidopyrimidine nucleoside triphosphate. GTP + H2O <=> Formamidopyrimidine nucleoside triphosphate (R00428, EC 3.5.4.16). Catalysed by GTP cyclohydrolase IA: folE (OQ460_05510), folE (OQ460_09130); GTP cyclohydrolase IB: folE2 (OQ460_00625).
(2) Formamidopyrimidine nucleoside triphosphate <=> 2,5-Diaminopyrimidine nucleoside triphosphate. Formamidopyrimidine nucleoside triphosphate + H2O <=> 2,5-Diaminopyrimidine nucleoside triphosphate + Formate (R05046, EC 3.5.4.16). Catalysed by GTP cyclohydrolase IA: folE; GTP cyclohydrolase IB: folE2.
(3) 2,5-Diaminopyrimidine nucleoside triphosphate <=> 2,5-Diamino-6-(5'-triphosphoryl-3',4'-trihydroxy-2'-oxopentyl)-amino-4-oxopyrimidine (R05048, EC 3.5.4.16). Catalysed by GTP cyclohydrolase IA: folE; GTP cyclohydrolase IB: folE2.
(4) 2,5-Diamino-6-(5'-triphosphoryl-3',4'-trihydroxy-2'-oxopentyl)-amino-4-oxopyrimidine <=> 7,8-Dihydroneopterin 3'-triphosphate. 7,8-Dihydroneopterin 3'-triphosphate + H2O <=> 2,5-Diamino-6-(5'-triphosphoryl-3',4'-trihydroxy-2'-oxopentyl)-amino-4-oxopyrimidine (R04639, EC 3.5.4.16). Catalysed by GTP cyclohydrolase IA: folE; GTP cyclohydrolase IB: folE2.
(5) 7,8-Dihydroneopterin 3'-triphosphate <=> 6-Carboxy-5,6,7,8-tetrahydropterin. 7,8-Dihydroneopterin 3'-triphosphate + H2O <=> 6-Carboxy-5,6,7,8-tetrahydropterin + Acetaldehyde + Triphosphate (R09959, EC 4.1.2.50). Catalysed by 6-pyruvoyltetrahydropterin/6-carboxytetrahydropterin synthase: queD (OQ460_15885).
(6) 6-Carboxy-5,6,7,8-tetrahydropterin <=> 7-Carboxy-7-carbaguanine. 6-Carboxy-5,6,7,8-tetrahydropterin <=> 7-Carboxy-7-carbaguanine + Ammonia (R10002, EC 4.3.99.3). Catalysed by 7-carboxy-7-deazaguanine synthase: queE (OQ460_06715).
(7) 7-Carboxy-7-carbaguanine <=> 7-Cyano-7-carbaguanine. 2 ATP + Ammonia + 7-Carboxy-7-carbaguanine <=> 2 AMP + 2 Diphosphate + 7-Cyano-7-carbaguanine (R09978, EC 6.3.4.20). Catalysed by 7-cyano-7-deazaguanine synthase: queC (OQ460_06720).
(8) 7-Cyano-7-carbaguanine <=> 7-Aminomethyl-7-carbaguanine. 7-Aminomethyl-7-carbaguanine + 2 NADP+ <=> 7-Cyano-7-carbaguanine + 2 NADPH + 2 H+ (R07605, EC 1.7.1.13). Catalysed by 7-cyano-7-deazaguanine reductase: queF (OQ460_17390).

## Methylcitrate cycle (module M00982, complete in this genome)
(1) Oxaloacetate + Propanoyl-CoA <=> 2-Methylcitrate. 2-Methylcitrate + CoA <=> Propanoyl-CoA + Oxaloacetate + H2O (R00931, EC 2.3.3.5). Catalysed by 2-methylcitrate synthase: prpC (OQ460_08140).
(2) 2-Methylcitrate <=> 2-Methyl-trans-aconitate. 2-Methylcitrate <=> 2-Methyl-trans-aconitate + H2O (R11263, EC 4.2.1.117). Catalysed by 2-methylcitrate dehydratase (2-methyl-trans-aconitate forming): acnD (OQ460_08145).
(3) 2-Methyl-trans-aconitate <=> (Z)-But-2-ene-1,2,3-tricarboxylate (R11264, EC 5.3.3.-). Catalysed by 2-methylaconitate isomerase: prpF (OQ460_08150).
  Alternative to steps 2-3: 2-Methylcitrate <=> (Z)-But-2-ene-1,2,3-tricarboxylate. 2-Methylcitrate <=> (Z)-But-2-ene-1,2,3-tricarboxylate + H2O (R04424, EC 4.2.1.79). Catalysed by 2-methylcitrate dehydratase: prpD (OQ460_08155).
(4) (Z)-But-2-ene-1,2,3-tricarboxylate <=> (2S,3R)-3-Hydroxybutane-1,2,3-tricarboxylate. (2S,3R)-3-Hydroxybutane-1,2,3-tricarboxylate <=> (Z)-But-2-ene-1,2,3-tricarboxylate + H2O (R04425, EC 4.2.1.99). Catalysed by aconitate hydratase 2 / 2-methylisocitrate dehydratase: acnB (OQ460_13380); aconitate hydratase A / 2-methylisocitrate dehydratase: acnA (OQ460_08570).
(5) (2S,3R)-3-Hydroxybutane-1,2,3-tricarboxylate <=> Succinate. (2S,3R)-3-Hydroxybutane-1,2,3-tricarboxylate <=> Pyruvate + Succinate (R00409, EC 4.1.3.30). Catalysed by isocitrate/methylisocitrate lyase: aceA (OQ460_14895); methylisocitrate lyase: prpB (OQ460_08135).
(6) Succinate <=> Fumarate. Quinone + Succinate <=> Hydroquinone + Fumarate (R02164, EC 1.3.5.1). Catalysed by succinate dehydrogenase flavoprotein subunit: sdhA (OQ460_17535); succinate dehydrogenase membrane anchor subunit: sdhD (OQ460_17540).
(7) Fumarate <=> (S)-Malate. (S)-Malate <=> Fumarate + H2O (R01082, EC 4.2.1.2). Catalysed by fumarate hydratase, class I: OQ460_06485.
(8) (S)-Malate <=> Oxaloacetate. Reaction R00342 or R00361.

## Lysine biosynthesis, succinyl-DAP pathway, aspartate => lysine (module M00016, complete in this genome)
(1) L-Aspartate <=> 4-Phospho-L-aspartate. Reaction R00480.
(2) 4-Phospho-L-aspartate <=> L-Aspartate 4-semialdehyde. L-Aspartate 4-semialdehyde + Orthophosphate + NADP+ <=> 4-Phospho-L-aspartate + NADPH + H+ (R02291, EC 1.2.1.11). Catalysed by aspartate-semialdehyde dehydrogenase: asd (OQ460_16525).
(3) L-Aspartate 4-semialdehyde <=> (2S,4S)-4-Hydroxy-2,3,4,5-tetrahydrodipicolinate. Reaction R10147.
(4) (2S,4S)-4-Hydroxy-2,3,4,5-tetrahydrodipicolinate <=> 2,3,4,5-Tetrahydrodipicolinate. 2,3,4,5-Tetrahydrodipicolinate + NAD+ + H2O <=> (2S,4S)-4-Hydroxy-2,3,4,5-tetrahydrodipicolinate + NADH + H+ (R04198, EC 1.17.1.8). Catalysed by 4-hydroxy-tetrahydrodipicolinate reductase: dapB (OQ460_04690). Alternatively: 2,3,4,5-Tetrahydrodipicolinate + NADP+ + H2O <=> (2S,4S)-4-Hydroxy-2,3,4,5-tetrahydrodipicolinate + NADPH + H+ (R04199, EC 1.17.1.8). Catalysed by 4-hydroxy-tetrahydrodipicolinate reductase: dapB.
(5) 2,3,4,5-Tetrahydrodipicolinate <=> N-Succinyl-2-L-amino-6-oxoheptanedioate. Succinyl-CoA + 2,3,4,5-Tetrahydrodipicolinate + H2O <=> CoA + N-Succinyl-2-L-amino-6-oxoheptanedioate (R04365, EC 2.3.1.117). Catalysed by 2,3,4,5-tetrahydropyridine-2,6-dicarboxylate N-succinyltransferase: dapD (OQ460_19475).
(6) N-Succinyl-2-L-amino-6-oxoheptanedioate <=> N-Succinyl-LL-2,6-diaminoheptanedioate. N-Succinyl-LL-2,6-diaminoheptanedioate + 2-Oxoglutarate <=> N-Succinyl-2-L-amino-6-oxoheptanedioate + L-Glutamate (R04475, EC 2.6.1.17). Catalysed by acetylornithine/N-succinyldiaminopimelate aminotransferase: OQ460_16885.
(7) N-Succinyl-LL-2,6-diaminoheptanedioate <=> LL-2,6-Diaminoheptanedioate. N-Succinyl-LL-2,6-diaminoheptanedioate + H2O <=> Succinate + LL-2,6-Diaminoheptanedioate (R02734, EC 3.5.1.18). Catalysed by succinyl-diaminopimelate desuccinylase: dapE (OQ460_19500).
(8) LL-2,6-Diaminoheptanedioate <=> meso-2,6-Diaminoheptanedioate (R02735, EC 5.1.1.7). Catalysed by diaminopimelate epimerase: dapF (OQ460_04390), dapF (OQ460_24780).
(9) meso-2,6-Diaminoheptanedioate <=> L-Lysine. Reaction R00451.

## Pyridoxal phosphate biosynthesis, erythrose-4P => pyridoxal-P (module M00124, complete in this genome)
(1) D-Erythrose 4-phosphate <=> 4-Phospho-D-erythronate. D-Erythrose 4-phosphate + NAD+ + H2O <=> 4-Phospho-D-erythronate + NADH + H+ (R01825, EC 1.2.1.72). Catalysed by D-erythrose 4-phosphate dehydrogenase: epd (OQ460_23690).
(2) 4-Phospho-D-erythronate <=> 2-Oxo-3-hydroxy-4-phosphobutanoate. 4-Phospho-D-erythronate + NAD+ <=> 2-Oxo-3-hydroxy-4-phosphobutanoate + NADH + H+ (R04210, EC 1.1.1.290). Catalysed by erythronate-4-phosphate dehydrogenase: pdxB (OQ460_08590).
(3) 2-Oxo-3-hydroxy-4-phosphobutanoate <=> O-Phospho-4-hydroxy-L-threonine. O-Phospho-4-hydroxy-L-threonine + 2-Oxoglutarate <=> 2-Oxo-3-hydroxy-4-phosphobutanoate + L-Glutamate (R05085, EC 2.6.1.52). Catalysed by phosphoserine aminotransferase: serC (OQ460_09380).
(4) O-Phospho-4-hydroxy-L-threonine <=> 2-Amino-3-oxo-4-phosphonooxybutyrate. O-Phospho-4-hydroxy-L-threonine + NAD+ <=> 2-Amino-3-oxo-4-phosphonooxybutyrate + NADH + H+ (R05681, EC 1.1.1.262). Catalysed by 4-hydroxythreonine-4-phosphate dehydrogenase: pdxA (OQ460_23010).
(5) 2-Amino-3-oxo-4-phosphonooxybutyrate <=> 3-Amino-2-oxopropyl phosphate. 2-Amino-3-oxo-4-phosphonooxybutyrate <=> 3-Amino-2-oxopropyl phosphate + CO2 (R07406, EC 1.1.1.262). Catalysed by 4-hydroxythreonine-4-phosphate dehydrogenase: pdxA.
(6) 3-Amino-2-oxopropyl phosphate <=> Pyridoxine phosphate. 3-Amino-2-oxopropyl phosphate + 1-Deoxy-D-xylulose 5-phosphate <=> Pyridoxine phosphate + Orthophosphate + 2 H2O (R05838, EC 2.6.99.2). Catalysed by pyridoxine 5-phosphate synthase: pdxJ (OQ460_20415).
(7) Pyridoxine phosphate <=> Pyridoxal phosphate. Pyridoxine phosphate + Oxygen <=> Hydrogen peroxide + Pyridoxal phosphate (R00278, EC 1.4.3.5). Catalysed by pyridoxamine 5'-phosphate oxidase: pdxH (OQ460_13835), pdxH (OQ460_19190).

## Shikimate pathway, phosphoenolpyruvate + erythrose-4P => chorismate (module M00022, complete in this genome)
(1) Phosphoenolpyruvate + D-Erythrose 4-phosphate <=> 2-Dehydro-3-deoxy-D-arabino-heptonate 7-phosphate. Phosphoenolpyruvate + D-Erythrose 4-phosphate + H2O <=> 2-Dehydro-3-deoxy-D-arabino-heptonate 7-phosphate + Orthophosphate (R01826, EC 2.5.1.54). Catalysed by 3-deoxy-7-phosphoheptulonate synthase: OQ460_09635.
(2) 2-Dehydro-3-deoxy-D-arabino-heptonate 7-phosphate <=> 3-Dehydroquinate. 2-Dehydro-3-deoxy-D-arabino-heptonate 7-phosphate <=> 3-Dehydroquinate + Orthophosphate (R03083, EC 4.2.3.4). Catalysed by 3-dehydroquinate synthase: aroB (OQ460_02915).
(3) 3-Dehydroquinate <=> 3-Dehydroshikimate. 3-Dehydroquinate <=> 3-Dehydroshikimate + H2O (R03084, EC 4.2.1.10). Catalysed by 3-dehydroquinate dehydratase II: aroQ (OQ460_03875), aroQ (OQ460_21895).
(4) 3-Dehydroshikimate <=> Shikimate. Reaction R02413.
(5) Shikimate <=> Shikimate 3-phosphate. ATP + Shikimate <=> ADP + Shikimate 3-phosphate (R02412, EC 2.7.1.71). Catalysed by shikimate kinase: aroK (OQ460_02910).
(6) Shikimate 3-phosphate <=> 5-O-(1-Carboxyvinyl)-3-phosphoshikimate. Phosphoenolpyruvate + Shikimate 3-phosphate <=> Orthophosphate + 5-O-(1-Carboxyvinyl)-3-phosphoshikimate (R03460, EC 2.5.1.19). Catalysed by 3-phosphoshikimate 1-carboxyvinyltransferase: aroA (OQ460_13560).
(7) 5-O-(1-Carboxyvinyl)-3-phosphoshikimate <=> Chorismate. 5-O-(1-Carboxyvinyl)-3-phosphoshikimate <=> Chorismate + Orthophosphate (R01714, EC 4.2.3.5). Catalysed by chorismate synthase: aroC (OQ460_09165).

## Histidine biosynthesis, PRPP => histidine (module M00026, complete in this genome)
(1) 5-Phospho-alpha-D-ribose 1-diphosphate <=> 1-(5-Phospho-D-ribosyl)-ATP. 1-(5-Phospho-D-ribosyl)-ATP + Diphosphate <=> ATP + 5-Phospho-alpha-D-ribose 1-diphosphate (R01071, EC 2.4.2.17). Catalysed by ATP phosphoribosyltransferase: hisG (OQ460_21050).
(2) 1-(5-Phospho-D-ribosyl)-ATP <=> Phosphoribosyl-AMP. Reaction R04035.
(3) Phosphoribosyl-AMP <=> 5-(5-Phospho-D-ribosylaminoformimino)-1-(5-phosphoribosyl)-imidazole-4-carboxamide. Phosphoribosyl-AMP + H2O <=> 5-(5-Phospho-D-ribosylaminoformimino)-1-(5-phosphoribosyl)-imidazole-4-carboxamide (R04037, EC 3.5.4.19). Catalysed by phosphoribosyl-AMP cyclohydrolase: hisI (OQ460_00645), hisI (OQ460_02800).
(4) 5-(5-Phospho-D-ribosylaminoformimino)-1-(5-phosphoribosyl)-imidazole-4-carboxamide <=> N-(5'-Phospho-D-1'-ribulosylformimino)-5-amino-1-(5''-phospho-D-ribosyl)-4-imidazolecarboxamide. Reaction R04640.
(5) N-(5'-Phospho-D-1'-ribulosylformimino)-5-amino-1-(5''-phospho-D-ribosyl)-4-imidazolecarboxamide <=> D-erythro-1-(Imidazol-4-yl)glycerol 3-phosphate. N-(5'-Phospho-D-1'-ribulosylformimino)-5-amino-1-(5''-phospho-D-ribosyl)-4-imidazolecarboxamide + L-Glutamine <=> D-erythro-1-(Imidazol-4-yl)glycerol 3-phosphate + 1-(5'-Phosphoribosyl)-5-amino-4-imidazolecarboxamide + L-Glutamate (R04558, EC 4.3.2.10). Catalysed by imidazole glycerol-phosphate synthase subunit HisF: hisF (OQ460_02525); imidazole glycerol-phosphate synthase subunit HisH: hisH (OQ460_02510).
(6) D-erythro-1-(Imidazol-4-yl)glycerol 3-phosphate <=> 3-(Imidazol-4-yl)-2-oxopropyl phosphate. Reaction R03457.
(7) 3-(Imidazol-4-yl)-2-oxopropyl phosphate <=> L-Histidinol phosphate. Reaction R03243.
(8) L-Histidinol phosphate <=> L-Histidinol. Reaction R03013.
(9) L-Histidinol <=> L-Histidinal. L-Histidinol + NAD+ <=> L-Histidinal + NADH + H+ (R03012, EC 1.1.1.23). Catalysed by histidinol dehydrogenase: hisD (OQ460_21045).
(10) L-Histidinal <=> L-Histidine. L-Histidinal + H2O + NAD+ <=> L-Histidine + NADH + H+ (R01163, EC 1.1.1.23). Catalysed by histidinol dehydrogenase: hisD.

## Ornithine biosynthesis, glutamate => ornithine (module M00028, complete in this genome)
(1) L-Glutamate <=> N-Acetyl-L-glutamate. Acetyl-CoA + L-Glutamate <=> CoA + N-Acetyl-L-glutamate (R00259, EC 2.3.1.1). Catalysed by amino-acid N-acetyltransferase: argA (OQ460_24410).
(2) N-Acetyl-L-glutamate <=> N-Acetyl-L-glutamate 5-phosphate. ATP + N-Acetyl-L-glutamate <=> ADP + N-Acetyl-L-glutamate 5-phosphate (R02649, EC 2.7.2.8). Catalysed by acetylglutamate kinase: argB (OQ460_00130).
(3) N-Acetyl-L-glutamate 5-phosphate <=> N-Acetyl-L-glutamate 5-semialdehyde. N-Acetyl-L-glutamate 5-semialdehyde + Orthophosphate + NADP+ <=> N-Acetyl-L-glutamate 5-phosphate + NADPH + H+ (R03443, EC 1.2.1.38). Catalysed by N-acetyl-gamma-glutamyl-phosphate reductase: argC (OQ460_13215), argC (OQ460_22860).
(4) N-Acetyl-L-glutamate 5-semialdehyde <=> N-Acetylornithine. N-Acetylornithine + 2-Oxoglutarate <=> N-Acetyl-L-glutamate 5-semialdehyde + L-Glutamate (R02283, EC 2.6.1.11). Catalysed by acetylornithine/N-succinyldiaminopimelate aminotransferase: OQ460_16885.
(5) N-Acetylornithine <=> L-Ornithine. N-Acetylornithine + H2O <=> Acetate + L-Ornithine (R00669, EC 3.5.1.16). Catalysed by acetylornithine deacetylase: argE (OQ460_12215).

## Glycolysis, core module involving three-carbon compounds (module M00002, complete in this genome)
(1) Glycerone phosphate <=> D-Glyceraldehyde 3-phosphate. D-Glyceraldehyde 3-phosphate <=> Glycerone phosphate (R01015, EC 5.3.1.1). Catalysed by triosephosphate isomerase (TIM): tpiA (OQ460_04740).
(2) D-Glyceraldehyde 3-phosphate <=> 3-Phospho-D-glyceroyl phosphate. D-Glyceraldehyde 3-phosphate + Orthophosphate + NAD+ <=> 3-Phospho-D-glyceroyl phosphate + NADH + H+ (R01061, EC 1.2.1.12). Catalysed by glyceraldehyde 3-phosphate dehydrogenase (phosphorylating): OQ460_08690.
(3) 3-Phospho-D-glyceroyl phosphate <=> 3-Phospho-D-glycerate. Reaction R01512.
(4) 3-Phospho-D-glycerate <=> 2-Phospho-D-glycerate. 2-Phospho-D-glycerate <=> 3-Phospho-D-glycerate (R01518, EC 5.4.2.12). Catalysed by 2,3-bisphosphoglycerate-independent phosphoglycerate mutase: gpmI (OQ460_02550).
(5) 2-Phospho-D-glycerate <=> Phosphoenolpyruvate. 2-Phospho-D-glycerate <=> Phosphoenolpyruvate + H2O (R00658, EC 4.2.1.11). Catalysed by enolase 1/2/3: eno (OQ460_19345).
(6) Phosphoenolpyruvate <=> Pyruvate. ATP + Pyruvate <=> ADP + Phosphoenolpyruvate (R00200, EC 2.7.1.40). Catalysed by pyruvate kinase: pyk (OQ460_06500), pyk (OQ460_17625).

## Pentose phosphate pathway, oxidative phase, glucose-6P => ribulose-5P (module M00006, complete in this genome)
(1) beta-D-Glucose 6-phosphate <=> D-Glucono-1,5-lactone 6-phosphate. beta-D-Glucose 6-phosphate + NADP+ <=> D-Glucono-1,5-lactone 6-phosphate + NADPH + H+ (R02736, EC 1.1.1.363, 1.1.1.49). Catalysed by glucose-6-phosphate 1-dehydrogenase: zwf (OQ460_07015), zwf (OQ460_11765). Alternatively: beta-D-Glucose 6-phosphate + NAD+ <=> D-Glucono-1,5-lactone 6-phosphate + NADH + H+ (R10907, EC 1.1.1.363). Catalysed by glucose-6-phosphate 1-dehydrogenase: zwf.
(2) D-Glucono-1,5-lactone 6-phosphate <=> 6-Phospho-D-gluconate. D-Glucono-1,5-lactone 6-phosphate + H2O <=> 6-Phospho-D-gluconate (R02035, EC 3.1.1.31). Catalysed by 6-phosphogluconolactonase: pgl (OQ460_07020).
(3) 6-Phospho-D-gluconate <=> D-Ribulose 5-phosphate. 6-Phospho-D-gluconate + NADP+ <=> D-Ribulose 5-phosphate + CO2 + NADPH + H+ (R01528, EC 1.1.1.44). Catalysed by 6-phosphogluconate dehydrogenase: gnd (OQ460_11760). Alternatively: 6-Phospho-D-gluconate + NAD+ <=> D-Ribulose 5-phosphate + CO2 + NADH + H+ (R10221, EC 1.1.1.343). Catalysed by 6-phosphogluconate dehydrogenase: gnd.

## Ubiquinone biosynthesis, prokaryotes, chorismate (+ polyprenyl-PP) => ubiquinol (module M00117, complete in this genome)
(1) Chorismate <=> 4-Hydroxybenzoate. Reaction R01302.
(2) 4-Hydroxybenzoate + all-trans-Polyprenyl diphosphate <=> 4-Hydroxy-3-polyprenylbenzoate. all-trans-Polyprenyl diphosphate + 4-Hydroxybenzoate <=> 4-Hydroxy-3-polyprenylbenzoate + Diphosphate (R05000, EC 2.5.1.39). Catalysed by 4-hydroxybenzoate polyprenyltransferase: ubiA (OQ460_00245).
(3) 4-Hydroxy-3-polyprenylbenzoate <=> 2-Polyprenylphenol. 2-Polyprenylphenol + CO2 <=> 4-Hydroxy-3-polyprenylbenzoate (R04985, EC 4.1.1.98). Catalysed by flavin prenyltransferase: ubiX (OQ460_22260).
(4) 2-Polyprenylphenol <=> 2-Polyprenyl-6-hydroxyphenol. Reaction R08768.
